One subsystem of Lactobacillus rhamnosus strain Lrh25 (Tjmoutinho/Lactobacillus), a genome-scale metabolic model of Lacticaseibacillus rhamnosus: 10 reactions and 9 genes.
The model file names no subsystems; reactions are grouped by the subsystem or pathway that their identifiers have in BiGG, VMH, KEGG or MetaCyc, so a group may be only a fragment of its pathway.

- Phosphate + N-Ribosylnicotinamide <=> H+ + Nicotinamide + Ribose 1-phosphate in the cytosol. N-Ribosylnicotinamide:orthophosphate ribosyltransferase (EC 2.4.2.1), encoded by 47715_._160_._peg_._1759.
- H2O + Nicotinamide => NH3 + Niacin in the cytosol. Nicotinamide amidohydrolase (EC 3.5.1.19, 3.5.1.4), encoded by 47715_._160_._peg_._117.
- Phosphate + Nicotinate D-ribonucleoside <=> H+ + Niacin + Ribose 1-phosphate in the cytosol. Nicotinate D-ribonucleoside:orthophosphate ribosyltransferase (EC 2.4.2.1), encoded by 47715_._160_._peg_._1759.
- PPi + Nicotinate ribonucleotide <=> PRPP + Niacin in the cytosol. Nicotinate D-ribonucleotide:diphosphate phosphoribosyltransferase (EC 2.4.2.11), encoded by 47715_._160_._peg_._118 or 47715_._160_._peg_._2229.
- H+ + PRPP + Quinolinate => CO2 + PPi + Nicotinate ribonucleotide in the cytosol. Nicotinate-nucleotide:pyrophosphate phosphoribosyltransferase (carboxylating) (EC 2.4.2.19), encoded by 47715_._160_._peg_._1141.
- ATP + Nicotinate ribonucleotide <=> PPi + Deamido-NAD in the cytosol. ATP:nicotinamide-nucleotide adenylyltransferase (EC 2.7.7.1, 2.7.7.18), encoded by 47715_._160_._peg_._610 or 47715_._160_._peg_._610.
- ATP + NH3 + Deamido-NAD => NAD + PPi + AMP + 2 H+ in the cytosol. deamido-NAD+:ammonia ligase (AMP-forming) (EC 6.3.1.5, 6.3.5.1), encoded by 47715_._160_._peg_._2227.
- ATP + N-Ribosylnicotinamide <=> ADP + H+ + Nicotinamide ribonucleotide in the cytosol. ATP:N-ribosylnicotinamide 5'-phosphotransferase (EC 2.7.1.22), encoded by 47715_._160_._peg_._2348.
- ATP + Nicotinamide ribonucleotide <=> NAD + PPi in the cytosol. ATP:nicotinamide-nucleotide adenylyltransferase (EC 2.7.7.1, 2.7.7.18), encoded by 47715_._160_._peg_._610.
- ATP + NAD <=> NADP + ADP + H+ in the cytosol. ATP:NAD+ 2'-phosphotransferase (EC 2.7.1.23), encoded by 47715_._160_._peg_._1694.

Genes: 47715_._160_._peg_._1141, 47715_._160_._peg_._117, 47715_._160_._peg_._610, 47715_._160_._peg_._1759, 47715_._160_._peg_._118, 47715_._160_._peg_._2229, 47715_._160_._peg_._2348, 47715_._160_._peg_._1694, 47715_._160_._peg_._2227

Subsystem: Nicotinate and nicotinamide metabolism